Pathway: Carbon metabolism - Mycobacterium tuberculosis CAS/NITR204
KEGG pathway mtuc01200
Organism: Mycobacterium tuberculosis CAS/NITR204 (Prokaryotes > Bacteria > Actinomycetota > Mycobacterium)
Projected from a reference pathway through KEGG orthologs, so not all of it need apply to this organism.
Class: Pathway map

Carbon metabolism is the most basic aspect of life. This map presents an overall view of central carbon metabolism, where the number of carbons is shown for each compound denoted by a circle, excluding a cofactor (CoA, CoM, THF, or THMPT) that is replaced by an asterisk. The map contains carbon utilization pathways of glycolysis (map00010), pentose phosphate pathway (map00030), and citrate cycle (map00020), and six known carbon fixation pathways (map00710 and map00720) as well as some pathways of methane metabolism (map00680). The six carbon fixation pathways are: (1) reductive pentose phosphate cycle (Calvin cycle) in plants and cyanobacteria that perform oxygenic photosynthesis, (2) reductive citrate cycle in photosynthetic green sulfur bacteria and some chemolithoautotrophs, (3) 3-hydroxypropionate bi-cycle in photosynthetic green nonsulfur bacteria, two variants of 4-hydroxybutyrate pathways in Crenarchaeota called (4) hydroxypropionate-hydroxybutyrate cycle and (5) dicarboxylate-hydroxybutyrate cycle, and (6) reductive acetyl-CoA pathway in methanogenic bacteria.

## Pentose phosphate pathway, oxidative phase, glucose-6P => ribulose-5P (module M00006, complete in this genome)
1) beta-D-Glucose 6-phosphate => D-Glucono-1,5-lactone 6-phosphate. beta-D-Glucose 6-phosphate + NADP+ <=> D-Glucono-1,5-lactone 6-phosphate + NADPH + H+ (R02736, EC 1.1.1.363, 1.1.1.49). Catalysed by glucose-6-phosphate 1-dehydrogenase: J113_07865, J113_10100. Alternatively: beta-D-Glucose 6-phosphate + NAD+ <=> D-Glucono-1,5-lactone 6-phosphate + NADH + H+ (R10907, EC 1.1.1.363). Catalysed by glucose-6-phosphate 1-dehydrogenase: J113_07865, J113_10100.
2) D-Glucono-1,5-lactone 6-phosphate => 6-Phospho-D-gluconate. D-Glucono-1,5-lactone 6-phosphate + H2O <=> 6-Phospho-D-gluconate (R02035, EC 3.1.1.31). Catalysed by 6-phosphogluconolactonase: J113_10085.
3) 6-Phospho-D-gluconate => D-Ribulose 5-phosphate. 6-Phospho-D-gluconate + NADP+ <=> D-Ribulose 5-phosphate + CO2 + NADPH + H+ (R01528, EC 1.1.1.44). Catalysed by 6-phosphogluconate dehydrogenase: J113_07870, J113_12790. Alternatively: 6-Phospho-D-gluconate + NAD+ <=> D-Ribulose 5-phosphate + CO2 + NADH + H+ (R10221, EC 1.1.1.343). Catalysed by 6-phosphogluconate dehydrogenase: J113_07870, J113_12790.

## Cysteine biosynthesis, serine => cysteine (module M00021, complete in this genome)
1) L-Serine => O-Acetyl-L-serine. L-Serine + Acetyl-CoA <=> O-Acetyl-L-serine + CoA (R00586, EC 2.3.1.30). Catalysed by serine O-acetyltransferase: J113_16190.
2) O-Acetyl-L-serine + Hydrogen sulfide => L-Cysteine. O-Acetyl-L-serine + Hydrogen sulfide <=> L-Cysteine + Acetate (R00897, EC 2.5.1.47). Catalysed by cysteine synthase: J113_25730.

## Phosphate acetyltransferase-acetate kinase pathway, acetyl-CoA => acetate (module M00579, complete in this genome)
1) Acetyl-CoA <=> Acetyl phosphate. Acetyl-CoA + Orthophosphate <=> CoA + Acetyl phosphate (R00230, EC 2.3.1.8). Catalysed by phosphate acetyltransferase: J113_02910.
2) Acetyl phosphate <=> Acetate. ATP + Acetate <=> ADP + Acetyl phosphate (R00315, EC 2.7.2.1). Catalysed by acetate kinase: J113_02915.

## Pentose phosphate pathway (Pentose phosphate cycle) (module M00004, partly present)
1) beta-D-Glucose 6-phosphate => D-Glucono-1,5-lactone 6-phosphate. Reaction R02736 (J113_07865, J113_10100), as in step 1 of module M00006. Alternatively: Reaction R10907 (J113_07865, J113_10100), as in step 1 of module M00006.
2) D-Glucono-1,5-lactone 6-phosphate => 6-Phospho-D-gluconate. Reaction R02035 (J113_10085), as in step 2 of module M00006.
3) 6-Phospho-D-gluconate => D-Ribulose 5-phosphate. Reaction R01528 (J113_07870, J113_12790), as in step 3 of module M00006. Alternatively: Reaction R10221 (J113_07870, J113_12790), as in step 3 of module M00006.
4) D-Ribulose 5-phosphate <=> D-Xylulose 5-phosphate (R01529, EC 5.1.3.1). Catalysed by ribulose-phosphate 3-epimerase: J113_09820.
5) From the product of step 3: D-Ribulose 5-phosphate <=> D-Ribose 5-phosphate. Reaction R01056. No gene is listed for this step.
6) D-Ribose 5-phosphate + D-Xylulose 5-phosphate <=> Sedoheptulose 7-phosphate + D-Glyceraldehyde 3-phosphate. Sedoheptulose 7-phosphate + D-Glyceraldehyde 3-phosphate <=> D-Ribose 5-phosphate + D-Xylulose 5-phosphate (R01641, EC 2.2.1.1). Catalysed by transketolase: J113_10110.
7) Sedoheptulose 7-phosphate + D-Glyceraldehyde 3-phosphate <=> D-Erythrose 4-phosphate + D-Fructose 6-phosphate (R08575, EC 2.2.1.2). Catalysed by transaldolase: J113_10105.
8) D-Erythrose 4-phosphate + D-Xylulose 5-phosphate <=> D-Fructose 6-phosphate + D-Glyceraldehyde 3-phosphate. D-Fructose 6-phosphate + D-Glyceraldehyde 3-phosphate <=> D-Erythrose 4-phosphate + D-Xylulose 5-phosphate (R01067, EC 2.2.1.1). Catalysed by transketolase: J113_10110.
9) D-Fructose 6-phosphate <=> alpha-D-Glucose 6-phosphate. alpha-D-Glucose 6-phosphate <=> D-Fructose 6-phosphate (R13199, EC 5.3.1.9). Catalysed by glucose-6-phosphate isomerase: pgi (J113_06615).
10) alpha-D-Glucose 6-phosphate <=> beta-D-Glucose 6-phosphate (R02739, EC 5.3.1.9). Catalysed by glucose-6-phosphate isomerase: pgi.

## Glycolysis (Embden-Meyerhof pathway), glucose => pyruvate (module M00001, partly present)
1) alpha-D-Glucose => alpha-D-Glucose 6-phosphate. ATP + alpha-D-Glucose <=> ADP + alpha-D-Glucose 6-phosphate (R01786, EC 2.7.1.2). Catalysed by glucokinase: J113_04645. Alternatively: Polyphosphate + alpha-D-Glucose <=> Polyphosphate + alpha-D-Glucose 6-phosphate (R02189, EC 2.7.1.63). Catalysed by polyphosphate glucokinase: J113_18785.
2) alpha-D-Glucose 6-phosphate <=> D-Fructose 6-phosphate. Reaction R13199 (pgi), as in step 9 of module M00004.
3) D-Fructose 6-phosphate => D-Fructose 1,6-bisphosphate. ATP + D-Fructose 6-phosphate <=> ADP + D-Fructose 1,6-bisphosphate (R00756, EC 2.7.1.11). Catalysed by 6-phosphofructokinase 2: J113_13980; ATP-dependent phosphofructokinase / diphosphate-dependent phosphofructokinase: J113_20970.
4) D-Fructose 1,6-bisphosphate <=> Glycerone phosphate + D-Glyceraldehyde 3-phosphate (R01068, EC 4.1.2.13). Catalysed by fructose-bisphosphate aldolase, class II: J113_02600.
5) Glycerone phosphate <=> D-Glyceraldehyde 3-phosphate. D-Glyceraldehyde 3-phosphate <=> Glycerone phosphate (R01015, EC 5.3.1.1). Catalysed by triosephosphate isomerase (TIM): tpiA (J113_10025).
6) D-Glyceraldehyde 3-phosphate <=> 3-Phospho-D-glyceroyl phosphate. D-Glyceraldehyde 3-phosphate + Orthophosphate + NAD+ <=> 3-Phospho-D-glyceroyl phosphate + NADH + H+ (R01061, EC 1.2.1.12). Catalysed by glyceraldehyde 3-phosphate dehydrogenase (phosphorylating): J113_10015.
7) 3-Phospho-D-glyceroyl phosphate <=> 3-Phospho-D-glycerate. ATP + 3-Phospho-D-glycerate <=> ADP + 3-Phospho-D-glyceroyl phosphate (R01512, EC 2.7.2.3). Catalysed by phosphoglycerate kinase: pgk (J113_10020).
8) 3-Phospho-D-glycerate <=> 2-Phospho-D-glycerate. 2-Phospho-D-glycerate <=> 3-Phospho-D-glycerate (R01518, EC 5.4.2.11). Catalysed by 2,3-bisphosphoglycerate-dependent phosphoglycerate mutase: gpmA (J113_03475).
9) 2-Phospho-D-glycerate <=> Phosphoenolpyruvate. 2-Phospho-D-glycerate <=> Phosphoenolpyruvate + H2O (R00658, EC 4.2.1.11). Catalysed by enolase 1/2/3: eno (J113_07200).
10) Phosphoenolpyruvate => Pyruvate. Reaction R00200. No gene is listed for this step.

## Citrate cycle (TCA cycle, Krebs cycle) (module M00009, partly present)
1) Acetyl-CoA + Oxaloacetate <=> Citrate. Citrate + CoA <=> Acetyl-CoA + H2O + Oxaloacetate (R00351, EC 2.3.3.1, 2.3.3.5). Catalysed by citrate synthase: J113_06230, gltA (J113_06280); 2-methylcitrate synthase: J113_07930.
2) Citrate => Isocitrate. Reaction R01325 then R01900 or R01324. No gene is listed for this step.
3) Isocitrate => 2-Oxoglutarate. Isocitrate + NADP+ <=> Oxalosuccinate + NADPH + H+ (R01899, EC 1.1.1.42). Catalysed by isocitrate dehydrogenase: J113_00425, J113_23325. Then: Oxalosuccinate <=> 2-Oxoglutarate + CO2 (R00268, EC 1.1.1.42). Catalysed by isocitrate dehydrogenase: J113_00425, J113_23325. Alternatively: Isocitrate + NADP+ <=> 2-Oxoglutarate + CO2 + NADPH + H+ (R00267, EC 1.1.1.42). Catalysed by isocitrate dehydrogenase: J113_00425, J113_23325.
4) 2-Oxoglutarate + Enzyme N6-(lipoyl)lysine => [Dihydrolipoyllysine-residue succinyltransferase] S-succinyldihydrolipoyllysine. Reaction R00621 then R03316 or R01700. No gene is listed for this step.
5) [Dihydrolipoyllysine-residue succinyltransferase] S-succinyldihydrolipoyllysine => Succinyl-CoA + Enzyme N6-(dihydrolipoyl)lysine. Reaction R02570. No gene is listed for this step.
6) Enzyme N6-(dihydrolipoyl)lysine => Enzyme N6-(lipoyl)lysine. Reaction R07618. No gene is listed for this step.
- Alternative to steps 4-5: 2-Oxoglutarate <=> Succinyl-CoA. 2 Reduced ferredoxin + Succinyl-CoA + CO2 + 2 H+ <=> 2 Oxidized ferredoxin + 2-Oxoglutarate + CoA (R01197, EC 1.2.7.11, 1.2.7.3). Catalysed by 2-oxoglutarate/2-oxoacid ferredoxin oxidoreductase subunit alpha: J113_17060; 2-oxoglutarate/2-oxoacid ferredoxin oxidoreductase subunit beta: J113_17055.
7) Succinyl-CoA <=> Succinate. ATP + Succinate + CoA <=> ADP + Orthophosphate + Succinyl-CoA (R00405, EC 6.2.1.5). Catalysed by succinyl-CoA synthetase alpha subunit: J113_06660; succinyl-CoA synthetase beta subunit: sucC (J113_06655).
8) Succinate <=> Fumarate. Quinone + Succinate <=> Hydroquinone + Fumarate (R02164, EC 1.3.5.1). Catalysed by succinate dehydrogenase flavoprotein subunit: sdhA (J113_23185); succinate dehydrogenase iron-sulfur subunit: J113_01735, sdhB (J113_23190); succinate dehydrogenase cytochrome b subunit: J113_23175; succinate dehydrogenase membrane anchor subunit: J113_23180; succinate dehydrogenase flavoprotein subunit: J113_10855; succinate dehydrogenase iron-sulfur subunit: J113_10860; succinate dehydrogenase subunit C: J113_10865; succinate dehydrogenase subunit D: J113_10870.
9) Fumarate <=> (S)-Malate. Reaction R01082. No gene is listed for this step.
10) (S)-Malate => Oxaloacetate. (S)-Malate + NAD+ <=> Oxaloacetate + NADH + H+ (R00342, EC 1.1.1.37). Catalysed by malate dehydrogenase: J113_08685. Alternatively: (S)-Malate + Quinone <=> Oxaloacetate + Hydroquinone (R00361, EC 1.1.5.4). Catalysed by malate dehydrogenase (quinone): J113_19755.

## Glyoxylate cycle (module M00012, partly present)
1) Acetyl-CoA + Oxaloacetate <=> Citrate. Reaction R00351 (J113_06230, gltA, J113_07930), as in step 1 of module M00009.
2) Citrate => cis-Aconitate. Reaction R01325. No gene is listed for this step.
3) cis-Aconitate => Isocitrate. Reaction R01900. No gene is listed for this step.
4) Isocitrate => Glyoxylate. Isocitrate <=> Succinate + Glyoxylate (R00479, EC 4.1.3.1). Catalysed by isocitrate/methylisocitrate lyase: J113_03320, J113_13245.
5) Acetyl-CoA + Glyoxylate <=> (S)-Malate. (S)-Malate + CoA <=> Acetyl-CoA + H2O + Glyoxylate (R00472, EC 2.3.3.9). Catalysed by malate synthase: J113_12740.
6) (S)-Malate <=> Oxaloacetate. Reaction R00342 (J113_08685), as in step 10 of module M00009.

## Serine biosynthesis, glycerate-3P => serine (module M00020, partly present)
1) 3-Phospho-D-glycerate => 3-Phosphonooxypyruvate. 3-Phospho-D-glycerate + NAD+ <=> 3-Phosphonooxypyruvate + NADH + H+ (R01513, EC 1.1.1.95). Catalysed by D-3-phosphoglycerate dehydrogenase / 2-oxoglutarate reductase: J113_20865.
2) 3-Phosphonooxypyruvate => O-Phospho-L-serine. Reaction R04173. No gene is listed for this step.
3) O-Phospho-L-serine => L-Serine. O-Phospho-L-serine + H2O <=> L-Serine + Orthophosphate (R00582, EC 3.1.3.3). Catalysed by phosphoserine phosphatase: J113_21200.

## Propanoyl-CoA metabolism, propanoyl-CoA => succinyl-CoA (module M00741, partly present)
1) Propanoyl-CoA => (S)-Methylmalonyl-CoA. ATP + Propanoyl-CoA + HCO3- <=> ADP + Orthophosphate + (S)-Methylmalonyl-CoA (R01859, EC 6.4.1.3). Catalysed by acetyl-CoA/propionyl-CoA/long-chain acyl-CoA carboxylase, biotin carboxylase, biotin carboxyl carrier protein: J113_22935; propionyl-CoA/long-chain acyl-CoA carboxylase carboxyl transferase subunit: J113_22900; acyl-CoA carboxylase epsilon subunit: J113_22905.
2) (S)-Methylmalonyl-CoA => (R)-Methylmalonyl-CoA. (R)-Methylmalonyl-CoA <=> (S)-Methylmalonyl-CoA (R02765, EC 5.1.99.1). Catalysed by methylmalonyl-CoA/ethylmalonyl-CoA epimerase: J113_09210.
3) (R)-Methylmalonyl-CoA => Succinyl-CoA. Reaction R00833. No gene is listed for this step.

## Further reactions
- Acetyl-CoA => Malonyl-CoA. ATP + Acetyl-CoA + HCO3- <=> ADP + Orthophosphate + Malonyl-CoA (R00742, EC 6.4.1.2). Catalysed by acetyl-CoA carboxylase biotin carboxyl carrier protein: J113_22455; acetyl-CoA/propionyl-CoA/long-chain acyl-CoA carboxylase, biotin carboxylase, biotin carboxyl carrier protein: J113_22935.
- 3-Hydroxypropionyl-CoA => Propenoyl-CoA. 3-Hydroxypropionyl-CoA <=> Propenoyl-CoA + H2O (R03045, EC 4.2.1.17). Catalysed by 3-hydroxyacyl-CoA dehydrogenase / enoyl-CoA hydratase / 3-hydroxybutyryl-CoA epimerase: J113_06010.
- Crotonoyl-CoA <=> (S)-3-Hydroxybutanoyl-CoA. (S)-3-Hydroxybutanoyl-CoA <=> Crotonoyl-CoA + H2O (R03026, EC 4.2.1.17). Catalysed by 3-hydroxyacyl-CoA dehydrogenase / enoyl-CoA hydratase / 3-hydroxybutyryl-CoA epimerase: J113_06010.
- (S)-3-Hydroxybutanoyl-CoA <=> Acetoacetyl-CoA. (S)-3-Hydroxybutanoyl-CoA + NAD+ <=> Acetoacetyl-CoA + NADH + H+ (R01975, EC 1.1.1.35). Catalysed by 3-hydroxyacyl-CoA dehydrogenase / enoyl-CoA hydratase / 3-hydroxybutyryl-CoA epimerase: J113_06010.
- Acetoacetyl-CoA <=> Acetyl-CoA. 2 Acetyl-CoA <=> CoA + Acetoacetyl-CoA (R00238, EC 2.3.1.16, 2.3.1.9). Catalysed by acetyl-CoA C-acetyltransferase: J113_01710, J113_07530, J113_12945, J113_24875.
- Acetyl-CoA <=> Pyruvate. 2 Reduced ferredoxin + Acetyl-CoA + CO2 + 2 H+ <=> 2 Oxidized ferredoxin + Pyruvate + CoA (R01196, EC 1.2.7.11). Catalysed by 2-oxoglutarate/2-oxoacid ferredoxin oxidoreductase subunit alpha: J113_17060; 2-oxoglutarate/2-oxoacid ferredoxin oxidoreductase subunit beta: J113_17055.
- (2S)-Ethylmalonyl-CoA <=> (2R)-Ethylmalonyl-CoA (R09979, EC 5.1.99.1). Catalysed by methylmalonyl-CoA/ethylmalonyl-CoA epimerase: J113_09210.
- D-Erythrose 4-phosphate + Glycerone phosphate => Sedoheptulose 1,7-bisphosphate. Sedoheptulose 1,7-bisphosphate <=> Glycerone phosphate + D-Erythrose 4-phosphate (R01829, EC 4.1.2.13). Catalysed by fructose-bisphosphate aldolase, class II: J113_02600.
- Pyruvate => Phosphoenolpyruvate. ATP + Pyruvate + Orthophosphate <=> AMP + Phosphoenolpyruvate + Diphosphate (R00206, EC 2.7.9.1). Catalysed by pyruvate, orthophosphate dikinase: J113_07905.
- Glycine => L-Serine. 5,10-Methylenetetrahydrofolate + Glycine + H2O <=> Tetrahydrofolate + L-Serine (R00945, EC 2.1.2.1). Catalysed by glycine hydroxymethyltransferase: glyA (J113_00445), glyA (J113_07680).
- Glycine => Ammonia. Glycine + Tetrahydrofolate + NAD+ <=> 5,10-Methylenetetrahydrofolate + Ammonia + CO2 + NADH + H+ (R01221, EC 1.4.1.27). Catalysed by glycine cleavage system T protein (aminomethyltransferase): gcvT (J113_15335); glycine cleavage system H protein: J113_12680.
- (S)-Malate <=> Pyruvate. (S)-Malate + NAD+ <=> Pyruvate + CO2 + NADH + H+ (R00214, EC 1.1.1.38). Catalysed by malate dehydrogenase (oxaloacetate-decarboxylating): J113_16165.
- Acetate => Acetyl-CoA. ATP + Acetate + CoA <=> AMP + Diphosphate + Acetyl-CoA (R00235, EC 6.2.1.1). Catalysed by acetyl-CoA synthetase: J113_25620.
- [Protein]-S8-aminomethyldihydrolipoyllysine + Tetrahydrofolate <=> Dihydrolipoylprotein + 5,10-Methylenetetrahydrofolate + Ammonia (R04125, EC 2.1.2.10). Catalysed by glycine cleavage system T protein (aminomethyltransferase): gcvT.
- D-Ribose 5-phosphate <=> 5-Phospho-alpha-D-ribose 1-diphosphate. ATP + D-Ribose 5-phosphate <=> AMP + 5-Phospho-alpha-D-ribose 1-diphosphate (R01049, EC 2.7.6.1). Catalysed by ribose-phosphate pyrophosphokinase: J113_07145.
- Pyruvate => Acetyl-CoA. Pyruvate + CoA + NAD+ <=> Acetyl-CoA + CO2 + NADH + H+ (R00209, EC 1.2.1.104). Catalysed by pyruvate dehydrogenase E2 component (dihydrolipoyllysine-residue acetyltransferase): J113_15375.
- (S)-3-Hydroxybutanoyl-CoA <=> Acetoacetyl-CoA. (S)-3-Hydroxybutanoyl-CoA + NADP+ <=> Acetoacetyl-CoA + NADPH + H+ (R01976, EC 1.1.1.157). Catalysed by 3-hydroxybutyryl-CoA dehydrogenase: J113_03325.
- alpha-D-Glucose 6-phosphate <=> beta-D-Fructose 6-phosphate (R02740, EC 5.3.1.9). Catalysed by glucose-6-phosphate isomerase: pgi.
- L-Serine => Ammonia + Pyruvate. L-Serine <=> Pyruvate + Ammonia (R00220, EC 4.3.1.17). Catalysed by L-serine dehydratase: J113_00440.
- Formaldehyde => Formate. S-(Hydroxymethyl)glutathione + NAD+ <=> S-Formylglutathione + NADH + H+ (R06983, EC 1.1.1.284). Catalysed by S-(hydroxymethyl)glutathione dehydrogenase / alcohol dehydrogenase: J113_05375.

## Modules complete in this genome
- Cysteine biosynthesis, serine => cysteine (M00021)
- PRPP biosynthesis, ribose-5P => PRPP (M00005)
- Pentose phosphate pathway, oxidative phase, glucose-6P => ribulose-5P (M00006)
- Phosphate acetyltransferase-acetate kinase pathway, acetyl-CoA => acetate (M00579)
